Biosynthesis of secondary metabolites - Thermohahella caldifontis (part 2 of 2)
KEGG pathway tcd01110
Organism: Thermohahella caldifontis (Prokaryotes > Bacteria > other Gammaproteobacteria > Thermohahella)
The steps and any description are KEGG's general ones. This genome's genes are matched to them by orthology.
Only part of this genome's gene assignments is listed here.

[Further reactions]
- 4-Hydroxybenzoate + all-trans-Polyprenyl diphosphate <=> 4-Hydroxy-3-polyprenylbenzoate. all-trans-Polyprenyl diphosphate + 4-Hydroxybenzoate <=> 4-Hydroxy-3-polyprenylbenzoate + Diphosphate (R05000, EC 2.5.1.39). Catalysed by 4-hydroxybenzoate polyprenyltransferase: ubiA (AAIA72_08920).
- 2-Polyprenyl-6-hydroxyphenol <=> 2-Polyprenyl-6-methoxyphenol. 2-Polyprenyl-6-hydroxyphenol + S-Adenosyl-L-methionine <=> 2-Polyprenyl-6-methoxyphenol + S-Adenosyl-L-homocysteine (R08769, EC 2.1.1.222). Catalysed by 2-polyprenyl-6-hydroxyphenyl methylase / 3-demethylubiquinone-9 3-methyltransferase: ubiG (AAIA72_01985).
- 2-Polyprenyl-6-methoxyphenol <=> 2-Methoxy-6-all-trans-polyprenyl-1,4-benzoquinol. 2-Polyprenyl-6-methoxyphenol + Oxygen <=> 2-Methoxy-6-all-trans-polyprenyl-1,4-benzoquinol + H2O (R12658, EC 1.14.13.-). Catalysed by 2-octaprenyl-6-methoxyphenol hydroxylase: ubiH (AAIA72_15480).
- 3-Demethylubiquinol <=> Ubiquinol. S-Adenosyl-L-methionine + 3-Demethylubiquinol <=> S-Adenosyl-L-homocysteine + Ubiquinol (R12657, EC 2.1.1.64). Catalysed by 2-polyprenyl-6-hydroxyphenyl methylase / 3-demethylubiquinone-9 3-methyltransferase: ubiG.
- Anthraniloyl-CoA <=> 2-Methylquinolin-4-ol. Anthraniloyl-CoA + 2 Malonyl-CoA <=> 2-Methylquinolin-4-ol + 3 CO2 + 3 CoA (R12049, EC 2.3.1.-). Catalysed by acyl carrier protein: acpP (AAIA72_05430).
- Indoleglycerol phosphate <=> Indole. Indoleglycerol phosphate <=> Indole + D-Glyceraldehyde 3-phosphate (R02340, EC 4.2.1.20). Catalysed by tryptophan synthase alpha chain: trpA.
- L-Methionine <=> S-Adenosyl-L-methionine. Orthophosphate + Diphosphate + S-Adenosyl-L-methionine <=> ATP + L-Methionine + H2O (R00177, EC 2.5.1.6). Catalysed by S-adenosylmethionine synthetase: metK (AAIA72_16170).
- 3-Methyl-2-oxobutanoic acid <=> 2-Dehydropantoate. 5,10-Methylenetetrahydrofolate + 3-Methyl-2-oxobutanoic acid + H2O <=> Tetrahydrofolate + 2-Dehydropantoate (R01226, EC 2.1.2.11). Catalysed by 3-methyl-2-oxobutanoate hydroxymethyltransferase: panB (AAIA72_13845).
- L-Aspartate <=> beta-Alanine. L-Aspartate <=> beta-Alanine + CO2 (R00489, EC 4.1.1.11). Catalysed by aspartate 1-decarboxylase: panP (AAIA72_15075).
- (R)-Pantoate + beta-Alanine <=> Pantothenate. ATP + (R)-Pantoate + beta-Alanine <=> AMP + Diphosphate + Pantothenate (R02473, EC 6.3.2.1). Catalysed by pantoate--beta-alanine ligase: panC (AAIA72_13840).
- Siroheme <=> 12,18-Didecarboxysiroheme. Siroheme <=> 12,18-Didecarboxysiroheme + 2 CO2 (R12000, EC 4.1.1.111). Catalysed by siroheme decarboxylase: AAIA72_02975, AAIA72_02980.
- L-Arogenate <=> L-Phenylalanine. L-Arogenate <=> L-Phenylalanine + H2O + CO2 (R00691, EC 4.2.1.51). Catalysed by chorismate mutase / prephenate dehydratase: pheA.
- L-Glutamate + L-Cysteine => gamma-L-Glutamyl-L-cysteine. ATP + L-Glutamate + L-Cysteine <=> ADP + Orthophosphate + gamma-L-Glutamyl-L-cysteine (R00894, EC 6.3.2.2). Catalysed by glutamate---cysteine ligase: gshA (AAIA72_09350).
- trans,trans-Farnesyl diphosphate <=> all-trans-Octaprenyl diphosphate. trans,trans-Farnesyl diphosphate + 5 Isopentenyl diphosphate <=> all-trans-Octaprenyl diphosphate + 5 Diphosphate (R09248, EC 2.5.1.90). Catalysed by octaprenyl-diphosphate synthase: ispB (AAIA72_08020).
- Acetyl-CoA <=> Malonyl-CoA. ATP + Acetyl-CoA + HCO3- <=> ADP + Orthophosphate + Malonyl-CoA (R00742, EC 6.4.1.2). Catalysed by acetyl-CoA carboxylase, biotin carboxylase subunit: accC (AAIA72_14840); acetyl-CoA carboxylase carboxyl transferase subunit beta: accD (AAIA72_02625); acetyl-CoA carboxylase biotin carboxyl carrier protein: accB (AAIA72_14845).
- Acetate <=> Acetyl-CoA. ATP + Acetate + CoA <=> AMP + Diphosphate + Acetyl-CoA (R00235, EC 6.2.1.1). Catalysed by acetyl-CoA synthetase: acs (AAIA72_00560), acs (AAIA72_04060).
- Propanoyl-CoA + Acetyl-CoA <=> 2-Methylacetoacetyl-CoA. Propanoyl-CoA + Acetyl-CoA <=> CoA + 2-Methylacetoacetyl-CoA (R00927, EC 2.3.1.16). Catalysed by acetyl-CoA acyltransferase: fadA.
- Acetaldehyde <=> Acetate. Acetaldehyde + NADP+ + H2O <=> Acetate + NADPH + H+ (R00711, EC 1.2.1.-). Catalysed by aldehyde dehydrogenase: AAIA72_15620.
- Oxaloacetate <=> Phosphoenolpyruvate. ATP + Oxaloacetate <=> ADP + Phosphoenolpyruvate + CO2 (R00341, EC 4.1.1.49). Catalysed by phosphoenolpyruvate carboxykinase (ATP): pckA (AAIA72_11675), AAIA72_13225.
- Pyruvate <=> Phosphoenolpyruvate. ATP + Pyruvate <=> ADP + Phosphoenolpyruvate (R00200, EC 2.7.1.40). Catalysed by pyruvate kinase: pyk (AAIA72_10685).
- Pyruvate <=> Acetyl-CoA. Pyruvate + CoA + NAD+ <=> Acetyl-CoA + CO2 + NADH + H+ (R00209, EC 1.2.1.104). Catalysed by pyruvate dehydrogenase E1 component: aceE (AAIA72_08515); dihydrolipoyl dehydrogenase: lpdA; pyruvate dehydrogenase E2 component (dihydrolipoyllysine-residue acetyltransferase): aceF (AAIA72_08510).
- L-Tyrosine <=> 3-(4-Hydroxyphenyl)pyruvate. L-Tyrosine + 2-Oxoglutarate <=> 3-(4-Hydroxyphenyl)pyruvate + L-Glutamate (R00734, EC 2.6.1.9). Catalysed by histidinol-phosphate aminotransferase: hisC.
- Dimethylallyl diphosphate <=> tRNA containing 6-isopentenyladenosine. Dimethylallyl diphosphate + tRNA adenine <=> Diphosphate + tRNA containing 6-isopentenyladenosine (R01122, EC 2.5.1.75). Catalysed by tRNA dimethylallyltransferase: miaA (AAIA72_07095).
- L-Valine <=> 3-Methyl-2-oxobutanoic acid. L-Valine + Pyruvate <=> 3-Methyl-2-oxobutanoic acid + L-Alanine (R01215, EC 2.6.1.66). Catalysed by alanine-synthesizing transaminase: AAIA72_04645.
- 2-Oxoglutarate <=> Succinyl-CoA. 2-Oxoglutarate + CoA + NAD+ <=> Succinyl-CoA + CO2 + NADH + H+ (R08549, EC 1.2.1.105). Catalysed by dihydrolipoyl dehydrogenase: lpdA; 2-oxoglutarate dehydrogenase E2 component (dihydrolipoamide succinyltransferase): odhB (AAIA72_01555).
- L-Glutamate <=> 2-Oxoglutarate. 2 L-Glutamate + NADP+ <=> L-Glutamine + 2-Oxoglutarate + NADPH + H+ (R00114, EC 1.4.1.13). Catalysed by glutamate synthase (NADPH) large chain: gltB (AAIA72_08120).
- L-Glutamate <=> N-Acetyl-L-glutamate. Acetyl-CoA + L-Glutamate <=> CoA + N-Acetyl-L-glutamate (R00259, EC 2.3.1.1). Catalysed by amino-acid N-acetyltransferase: argA (AAIA72_15265).
- N-Acetyl-L-glutamate <=> N-Acetyl-L-glutamate 5-phosphate. ATP + N-Acetyl-L-glutamate <=> ADP + N-Acetyl-L-glutamate 5-phosphate (R02649, EC 2.7.2.8). Catalysed by acetylglutamate kinase: argB (AAIA72_15245).
- Uroporphyrinogen I <=> Coproporphyrinogen I. Uroporphyrinogen I <=> Coproporphyrinogen I + 4 CO2 (R04972, EC 4.1.1.37). Catalysed by uroporphyrinogen decarboxylase: hemE.
- Heme <=> Heme O. Heme + H2O + trans,trans-Farnesyl diphosphate <=> Heme O + Diphosphate (R07411, EC 2.5.1.141). Catalysed by heme o synthase: cyoE (AAIA72_12055).
- 3-Phospho-D-glycerate <=> 3-Phosphonooxypyruvate. 3-Phospho-D-glycerate + NAD+ <=> 3-Phosphonooxypyruvate + NADH + H+ (R01513, EC 1.1.1.95). Catalysed by D-3-phosphoglycerate dehydrogenase / 2-oxoglutarate reductase: serA (AAIA72_08290).
- L-Serine <=> O-Phospho-L-serine. O-Phospho-L-serine + H2O <=> L-Serine + Orthophosphate (R00582, EC 3.1.3.3). Catalysed by phosphoserine phosphatase: serB (AAIA72_07230).
- O-Phospho-L-serine <=> 3-Phosphonooxypyruvate. O-Phospho-L-serine + 2-Oxoglutarate <=> 3-Phosphonooxypyruvate + L-Glutamate (R04173, EC 2.6.1.52). Catalysed by phosphoserine aminotransferase: serC (AAIA72_00825).
- L-Homocysteine <=> L-Methionine. 5-Methyltetrahydrofolate + L-Homocysteine <=> Tetrahydrofolate + L-Methionine (R00946, EC 2.1.1.13). Catalysed by 5-methyltetrahydrofolate--homocysteine methyltransferase: metH (AAIA72_02825).
- 2-(2'-Methylthio)ethylmalic acid <=> 3-(2'-Methylthio)ethylmalic acid (R08620, EC 4.2.1.170). Catalysed by 3-isopropylmalate/(R)-2-methylmalate dehydratase large subunit: leuC.
- L-Homocysteine <=> L-Methionine. 5-Methyltetrahydropteroyltri-L-glutamate + L-Homocysteine <=> Tetrahydropteroyltri-L-glutamate + L-Methionine (R04405, EC 2.1.1.14). Catalysed by 5-methyltetrahydropteroyltriglutamate--homocysteine methyltransferase: metE (AAIA72_12560).
- 2-Phospho-D-glycerate <=> Phosphoenolpyruvate. 2-Phospho-D-glycerate <=> Phosphoenolpyruvate + H2O (R00658, EC 4.2.1.11). Catalysed by enolase 1/2/3: eno (AAIA72_04590).
- 2-Phospho-D-glycerate <=> 3-Phospho-D-glycerate (R01518, EC 5.4.2.12). Catalysed by 2,3-bisphosphoglycerate-independent phosphoglycerate mutase: gpmM (AAIA72_16275).
- Ammonia <=> L-Glutamine. L-Glutamine + H2O <=> L-Glutamate + Ammonia (R00256, EC 6.3.5.5). Catalysed by carbamoyl-phosphate synthase large subunit: carB; carbamoyl-phosphate synthase small subunit: carA.
- L-Proline <=> (S)-1-Pyrroline-5-carboxylate. L-Proline + NAD+ <=> (S)-1-Pyrroline-5-carboxylate + NADH + H+ (R01248, EC 1.5.1.2). Catalysed by pyrroline-5-carboxylate reductase: proC (AAIA72_13515).
- L-Proline <=> (S)-1-Pyrroline-5-carboxylate. L-Proline + NADP+ <=> (S)-1-Pyrroline-5-carboxylate + NADPH + H+ (R01251, EC 1.5.1.2). Catalysed by pyrroline-5-carboxylate reductase: proC.
- L-Proline <=> (S)-1-Pyrroline-5-carboxylate. L-Proline + Quinone <=> (S)-1-Pyrroline-5-carboxylate + Hydroquinone (R01253, EC 1.5.5.2). Catalysed by RHH-type transcriptional regulator, proline utilization regulon repressor / proline dehydrogenase / delta 1-pyrroline-5-carboxylate dehydrogenase: putA (AAIA72_12485).
- ATP + Glycerol <=> ADP + sn-Glycerol 3-phosphate (R00847, EC 2.7.1.30). Catalysed by glycerol kinase: glpK (AAIA72_07755).
- Links Triacylglycerol and 1,2-Diacyl-sn-glycerol. Triacylglycerol + H2O <=> 1,2-Diacyl-sn-glycerol + Fatty acid (R02250, EC 3.1.1.3). Catalysed by triacylglycerol lipase: AAIA72_00480.
- Phosphatidylserine <=> Phosphatidylethanolamine. Phosphatidylserine <=> Phosphatidylethanolamine + CO2 (R02055, EC 4.1.1.65). Catalysed by phosphatidylserine decarboxylase: asd (AAIA72_07195).
- Phosphatidylcholine <=> (9Z,12Z,15Z)-Octadecatrienoic acid. Phosphatidylcholine + H2O <=> 1-Acyl-sn-glycero-3-phosphocholine + (9Z,12Z,15Z)-Octadecatrienoic acid (R07859, EC 3.1.1.4). Catalysed by phospholipase A1/A2: AAIA72_07260.
- Phosphatidylcholine <=> (9Z,12Z,15Z)-Octadecatrienoic acid. Phosphatidylcholine + H2O <=> 2-Acyl-sn-glycero-3-phosphocholine + (9Z,12Z,15Z)-Octadecatrienoic acid (R07860, EC 3.1.1.32). Catalysed by phospholipase A1/A2: AAIA72_07260.
- ADP <=> ATP. ATP + NDP <=> ADP + Nucleoside triphosphate (R00331, EC 2.7.4.6). Catalysed by nucleoside-diphosphate kinase: ndk (AAIA72_05660).
- N-Acetyl-L-glutamate 5-semialdehyde <=> N-Acetyl-L-glutamate 5-phosphate. N-Acetyl-L-glutamate 5-semialdehyde + Orthophosphate + NADP+ <=> N-Acetyl-L-glutamate 5-phosphate + NADPH + H+ (R03443, EC 1.2.1.38). Catalysed by N-acetyl-gamma-glutamyl-phosphate reductase: argC (AAIA72_13945).
- sn-Glycerol 3-phosphate <=> 1-Acyl-sn-glycerol 3-phosphate. sn-Glycerol 3-phosphate + Acyl-CoA <=> 1-Acyl-sn-glycerol 3-phosphate + CoA (R00851, EC 2.3.1.15). Catalysed by glycerol-3-phosphate O-acyltransferase: plsB (AAIA72_00515).
- D-Ribulose 5-phosphate <=> D-Xylulose 5-phosphate (R01529, EC 5.1.3.1). Catalysed by ribulose-phosphate 3-epimerase: rpe (AAIA72_14480).
- 2-Polyprenyl-6-methoxyphenol <=> 2-Polyprenyl-6-methoxy-1,4-benzoquinone. 2-Polyprenyl-6-methoxyphenol + Oxygen <=> 2-Polyprenyl-6-methoxy-1,4-benzoquinone + H2O (R08773, EC 1.14.13.-). Catalysed by 2-octaprenyl-6-methoxyphenol hydroxylase: ubiH.
- D-Fructose 1,6-bisphosphate <=> Glycerone phosphate + D-Glyceraldehyde 3-phosphate (R01068, EC 4.1.2.13). Catalysed by fructose-bisphosphate aldolase, class II: fba (AAIA72_08305).
- D-Glyceraldehyde 3-phosphate <=> Glycerone phosphate (R01015, EC 5.3.1.1). Catalysed by triosephosphate isomerase (TIM): tpiA (AAIA72_16000).
- D-Glyceraldehyde 3-phosphate <=> 3-Phospho-D-glyceroyl phosphate. D-Glyceraldehyde 3-phosphate + Orthophosphate + NAD+ <=> 3-Phospho-D-glyceroyl phosphate + NADH + H+ (R01061, EC 1.2.1.12). Catalysed by glyceraldehyde 3-phosphate dehydrogenase (phosphorylating): AAIA72_04785.
- D-Glyceraldehyde 3-phosphate + D-Fructose 6-phosphate <=> D-Erythrose 4-phosphate + D-Xylulose 5-phosphate. D-Fructose 6-phosphate + D-Glyceraldehyde 3-phosphate <=> D-Erythrose 4-phosphate + D-Xylulose 5-phosphate (R01067, EC 2.2.1.1). Catalysed by transketolase: tkt (AAIA72_08320).
- D-Glyceraldehyde 3-phosphate + Sedoheptulose 7-phosphate <=> D-Xylulose 5-phosphate + D-Ribose 5-phosphate. Sedoheptulose 7-phosphate + D-Glyceraldehyde 3-phosphate <=> D-Ribose 5-phosphate + D-Xylulose 5-phosphate (R01641, EC 2.2.1.1). Catalysed by transketolase: tkt.
- D-Ribose 5-phosphate <=> D-Ribulose 5-phosphate (R01056, EC 5.3.1.6). Catalysed by ribose 5-phosphate isomerase A: rpiA (AAIA72_15435).
- D-Glyceraldehyde 3-phosphate + Sedoheptulose 7-phosphate <=> D-Erythrose 4-phosphate + D-Fructose 6-phosphate. Sedoheptulose 7-phosphate + D-Glyceraldehyde 3-phosphate <=> D-Erythrose 4-phosphate + D-Fructose 6-phosphate (R08575, EC 2.2.1.2). Catalysed by transaldolase: tal (AAIA72_02475).
- 2-Oxoadipate <=> Glutaryl-CoA. 2-Oxoadipate + CoA + NAD+ <=> Glutaryl-CoA + CO2 + NADH + H+ (R01933, EC 1.2.1.-). Catalysed by dihydrolipoyl dehydrogenase: lpdA; 2-oxoglutarate dehydrogenase E2 component (dihydrolipoamide succinyltransferase): odhB.
- Indole <=> L-Tryptophan. L-Serine + Indole <=> L-Tryptophan + H2O (R00674, EC 4.2.1.20). Catalysed by tryptophan synthase alpha chain: trpA.
- S-Adenosyl-L-methionine <=> S-Adenosylmethioninamine. S-Adenosyl-L-methionine + H+ <=> S-Adenosylmethioninamine + CO2 (R00178, EC 4.1.1.50). Catalysed by S-adenosylmethionine decarboxylase: speD (AAIA72_14385).
- L-Arginine <=> Agmatine. L-Arginine <=> Agmatine + CO2 (R00566, EC 4.1.1.19). Catalysed by arginine decarboxylase: speA (AAIA72_13400).
- alpha-D-Glucose 6-phosphate <=> beta-D-Glucose 6-phosphate (R02739, EC 5.3.1.9). Catalysed by glucose-6-phosphate isomerase: pgi (AAIA72_13835).
- beta-D-Glucose 6-phosphate <=> D-Glucono-1,5-lactone 6-phosphate. beta-D-Glucose 6-phosphate + NADP+ <=> D-Glucono-1,5-lactone 6-phosphate + NADPH + H+ (R02736, EC 1.1.1.363, 1.1.1.49). Catalysed by glucose-6-phosphate 1-dehydrogenase: zwf (AAIA72_10720).
- D-Glucono-1,5-lactone 6-phosphate <=> 6-Phospho-D-gluconate. D-Glucono-1,5-lactone 6-phosphate + H2O <=> 6-Phospho-D-gluconate (R02035, EC 3.1.1.31). Catalysed by 6-phosphogluconolactonase: pgl (AAIA72_10715).
- beta-D-Glucose 6-phosphate <=> D-Glucono-1,5-lactone 6-phosphate. beta-D-Glucose 6-phosphate + NAD+ <=> D-Glucono-1,5-lactone 6-phosphate + NADH + H+ (R10907, EC 1.1.1.363). Catalysed by glucose-6-phosphate 1-dehydrogenase: zwf.
- alpha-D-Glucose 6-phosphate <=> beta-D-Fructose 6-phosphate (R02740, EC 5.3.1.9). Catalysed by glucose-6-phosphate isomerase: pgi.
- alpha-D-Glucose 6-phosphate <=> D-Fructose 6-phosphate (R13199, EC 5.3.1.9). Catalysed by glucose-6-phosphate isomerase: pgi.
- D-Glucose 6-phosphate <=> D-Fructose 6-phosphate (R00771, EC 5.3.1.9). Catalysed by glucose-6-phosphate isomerase: pgi.
- Starch <=> D-Glucose 1-phosphate. Starch + Orthophosphate <=> Amylose + D-Glucose 1-phosphate (R02111, EC 2.4.1.1). Catalysed by pullulanase: pulA (AAIA72_09465).
- L-Homoserine <=> O-Succinyl-L-homoserine. Succinyl-CoA + L-Homoserine <=> CoA + O-Succinyl-L-homoserine (R01777, EC 2.3.1.46). Catalysed by homoserine O-acetyltransferase/O-succinyltransferase: AAIA72_13495.
- Succinate <=> Succinyl-CoA. ATP + Succinate + CoA <=> ADP + Orthophosphate + Succinyl-CoA (R00405, EC 6.2.1.5). Catalysed by succinyl-CoA synthetase alpha subunit: sucD (AAIA72_01570); succinyl-CoA synthetase beta subunit: sucC (AAIA72_01565).
- Succinate <=> Fumarate. Quinone + Succinate <=> Hydroquinone + Fumarate (R02164, EC 1.3.5.1). Catalysed by succinate dehydrogenase flavoprotein subunit: sdhA (AAIA72_01540); succinate dehydrogenase membrane anchor subunit: sdhD (AAIA72_01535); succinate dehydrogenase flavoprotein subunit: frdA (AAIA72_12080); succinate dehydrogenase subunit C: AAIA72_12090; succinate dehydrogenase subunit D: frdD (AAIA72_12095).
- Fe-coproporphyrin III <=> Coproporphyrin III. Fe-coproporphyrin III + 2 H+ <=> Coproporphyrin III + Fe2+ (R11329, EC 4.99.1.9). Catalysed by protoporphyrin/coproporphyrin ferrochelatase: hemH.
- Aminofructose 6-phosphate <=> Iminoerythrose 4-phosphate. Aminofructose 6-phosphate + D-Ribose 5-phosphate <=> Iminoerythrose 4-phosphate + Sedoheptulose 7-phosphate (R06590, EC 2.2.1.1). Catalysed by transketolase: tkt.
- IMP <=> 1-(5'-Phosphoribosyl)-5-formamido-4-imidazolecarboxamide. IMP + H2O <=> 1-(5'-Phosphoribosyl)-5-formamido-4-imidazolecarboxamide (R01127, EC 3.5.4.10). Catalysed by phosphoribosylaminoimidazolecarboxamide formyltransferase / IMP cyclohydrolase: purH (AAIA72_14815).
- Xanthosine 5'-phosphate <=> Xanthosine. Xanthosine 5'-phosphate + H2O <=> Xanthosine + Orthophosphate (R02719, EC 3.1.3.5). Catalysed by 5'/3'-nucleotidase: surE (AAIA72_04565).
- L-Asparagine <=> L-Aspartate. L-Asparagine + H2O <=> L-Aspartate + Ammonia (R00485, EC 3.5.1.1). Catalysed by L-asparaginase: ansA (AAIA72_12745).
- Sulfate <=> Adenylyl sulfate. ATP + Sulfate <=> Diphosphate + Adenylyl sulfate (R00529, EC 2.7.7.4). Catalysed by sulfate adenylyltransferase subunit 1: cysN (AAIA72_01660); sulfate adenylyltransferase subunit 2: cysD (AAIA72_01665).
- L-Asparagine <=> L-Aspartate. ATP + L-Aspartate + L-Glutamine + H2O <=> AMP + Diphosphate + L-Asparagine + L-Glutamate (R00578, EC 6.3.5.4). Catalysed by asparagine synthase (glutamine-hydrolysing): asnB (AAIA72_03155).
- N-Acetylornithine <=> L-Ornithine. N-Acetylornithine + H2O <=> Acetate + L-Ornithine (R00669, EC 3.5.1.16). Catalysed by acetylornithine deacetylase: argE (AAIA72_15260).
- Ethanol <=> Acetaldehyde. Ethanol + NAD+ <=> Acetaldehyde + NADH + H+ (R00754, EC 1.1.1.1). Catalysed by alcohol dehydrogenase: AAIA72_00635.
- 5-Phosphoribosylamine <=> 5-Phospho-alpha-D-ribose 1-diphosphate. 5-Phosphoribosylamine + Diphosphate + L-Glutamate <=> L-Glutamine + 5-Phospho-alpha-D-ribose 1-diphosphate + H2O (R01072, EC 2.4.2.14). Catalysed by amidophosphoribosyltransferase: purF (AAIA72_02645).
- Butanoyl-CoA <=> Crotonoyl-CoA. Butanoyl-CoA + FAD <=> FADH2 + Crotonoyl-CoA (R01175, EC 1.3.8.7). Catalysed by acyl-CoA dehydrogenase: AAIA72_12355, AAIA72_15430.
- (S)-3-Hydroxybutanoyl-CoA <=> Acetoacetyl-CoA. (S)-3-Hydroxybutanoyl-CoA + NAD+ <=> Acetoacetyl-CoA + NADH + H+ (R01975, EC 1.1.1.35). Catalysed by 3-hydroxyacyl-CoA dehydrogenase / enoyl-CoA hydratase / 3-hydroxybutyryl-CoA epimerase / enoyl-CoA isomerase: fadB (AAIA72_01500).
- N-Acetylornithine <=> N-Acetyl-L-glutamate 5-semialdehyde. N-Acetylornithine + 2-Oxoglutarate <=> N-Acetyl-L-glutamate 5-semialdehyde + L-Glutamate (R02283, EC 2.6.1.11). Catalysed by acetylornithine/N-succinyldiaminopimelate aminotransferase: AAIA72_07740.
- (S)-3-Hydroxybutanoyl-CoA <=> Crotonoyl-CoA. (S)-3-Hydroxybutanoyl-CoA <=> Crotonoyl-CoA + H2O (R03026, EC 4.2.1.17). Catalysed by 3-hydroxyacyl-CoA dehydrogenase / enoyl-CoA hydratase / 3-hydroxybutyryl-CoA epimerase / enoyl-CoA isomerase: fadB.
- (S)-2-Methylbutanoyl-CoA <=> 2-Methylbut-2-enoyl-CoA. (S)-2-Methylbutanoyl-CoA + Acceptor <=> 2-Methylbut-2-enoyl-CoA + Reduced acceptor (R03172, EC 1.3.8.7). Catalysed by acyl-CoA dehydrogenase: AAIA72_12355, AAIA72_15430.
- 5-Phosphoribosylamine <=> 5'-Phosphoribosylglycinamide. ATP + 5-Phosphoribosylamine + Glycine <=> ADP + Orthophosphate + 5'-Phosphoribosylglycinamide (R04144, EC 6.3.4.13). Catalysed by phosphoribosylamine---glycine ligase: purD (AAIA72_14810).
- 5'-Phosphoribosylglycinamide <=> 5'-Phosphoribosyl-N-formylglycinamide. 10-Formyltetrahydrofolate + 5'-Phosphoribosylglycinamide <=> Tetrahydrofolate + 5'-Phosphoribosyl-N-formylglycinamide (R04325, EC 2.1.2.2). Catalysed by phosphoribosylglycinamide formyltransferase 1: purN (AAIA72_05800).
- 2-(Formamido)-N1-(5'-phosphoribosyl)acetamidine <=> Aminoimidazole ribotide. ATP + 2-(Formamido)-N1-(5'-phosphoribosyl)acetamidine <=> ADP + Orthophosphate + Aminoimidazole ribotide (R04208, EC 6.3.3.1). Catalysed by phosphoribosylformylglycinamidine cyclo-ligase: purM (AAIA72_05805).
- 1-(5-Phospho-D-ribosyl)-5-amino-4-imidazolecarboxylate <=> 1-(5'-Phosphoribosyl)-5-amino-4-(N-succinocarboxamide)-imidazole. ATP + 1-(5-Phospho-D-ribosyl)-5-amino-4-imidazolecarboxylate + L-Aspartate <=> ADP + Orthophosphate + 1-(5'-Phosphoribosyl)-5-amino-4-(N-succinocarboxamide)-imidazole (R04591, EC 6.3.2.6). Catalysed by phosphoribosylaminoimidazole-succinocarboxamide synthase: purC (AAIA72_05780).
- 1-(5'-Phosphoribosyl)-5-amino-4-(N-succinocarboxamide)-imidazole <=> 1-(5'-Phosphoribosyl)-5-amino-4-imidazolecarboxamide. 1-(5'-Phosphoribosyl)-5-amino-4-(N-succinocarboxamide)-imidazole <=> Fumarate + 1-(5'-Phosphoribosyl)-5-amino-4-imidazolecarboxamide (R04559, EC 4.3.2.2). Catalysed by adenylosuccinate lyase: purB (AAIA72_02365).
- 1-(5'-Phosphoribosyl)-5-amino-4-imidazolecarboxamide <=> 1-(5'-Phosphoribosyl)-5-formamido-4-imidazolecarboxamide. 10-Formyltetrahydrofolate + 1-(5'-Phosphoribosyl)-5-amino-4-imidazolecarboxamide <=> Tetrahydrofolate + 1-(5'-Phosphoribosyl)-5-formamido-4-imidazolecarboxamide (R04560, EC 2.1.2.3). Catalysed by phosphoribosylaminoimidazolecarboxamide formyltransferase / IMP cyclohydrolase: purH.
- (2S,3S)-3-Hydroxy-2-methylbutanoyl-CoA <=> 2-Methylacetoacetyl-CoA. (2S,3S)-3-Hydroxy-2-methylbutanoyl-CoA + NAD+ <=> 2-Methylacetoacetyl-CoA + NADH + H+ (R04203, EC 1.1.1.35). Catalysed by 3-hydroxyacyl-CoA dehydrogenase / enoyl-CoA hydratase / 3-hydroxybutyryl-CoA epimerase / enoyl-CoA isomerase: fadB.
- (2S,3S)-3-Hydroxy-2-methylbutanoyl-CoA <=> 2-Methylbut-2-enoyl-CoA. (2S,3S)-3-Hydroxy-2-methylbutanoyl-CoA <=> 2-Methylbut-2-enoyl-CoA + H2O (R04204, EC 4.2.1.17). Catalysed by 3-hydroxyacyl-CoA dehydrogenase / enoyl-CoA hydratase / 3-hydroxybutyryl-CoA epimerase / enoyl-CoA isomerase: fadB.
- 2-Octaprenyl-3-methyl-5-hydroxy-6-methoxy-1,4-benzoquinone <=> Ubiquinone-8. 2-Octaprenyl-3-methyl-5-hydroxy-6-methoxy-1,4-benzoquinone + S-Adenosyl-L-methionine <=> Ubiquinone-8 + S-Adenosyl-L-homocysteine (R05614, EC 2.1.1.64). Catalysed by 2-polyprenyl-6-hydroxyphenyl methylase / 3-demethylubiquinone-9 3-methyltransferase: ubiG.
- UDP-glucose <=> D-Glucose 1-phosphate. UTP + D-Glucose 1-phosphate <=> Diphosphate + UDP-glucose (R00289, EC 2.7.7.9). Catalysed by UTP--glucose-1-phosphate uridylyltransferase: galU (AAIA72_05050).
- (S)-3-Methyl-2-oxopentanoic acid + Enzyme N6-(lipoyl)lysine <=> [Dihydrolipoyllysine-residue (2-methylpropanoyl)transferase] S-(2-methylbutanoyl)dihydrolipoyllysine + CO2 (R04225, EC 1.2.4.4). Catalysed by 2-oxoisovalerate dehydrogenase E1 component subunit alpha: pdhA (AAIA72_10050).
- Enzyme N6-(dihydrolipoyl)lysine + NAD+ <=> Enzyme N6-(lipoyl)lysine + NADH + H+ (R07618, EC 1.8.1.4). Catalysed by dihydrolipoyl dehydrogenase: lpdA.

[Other genes on the map]
- plsX (AAIA72_05445): phosphate acyltransferase [K03621; EC 2.3.1.274]

[Modules complete in this genome]
- Valine/isoleucine biosynthesis, pyruvate => valine / 2-oxobutanoate => isoleucine (M00019)
- Cysteine biosynthesis, serine => cysteine (M00021)
- Shikimate pathway, phosphoenolpyruvate + erythrose-4P => chorismate (M00022)
- Tryptophan biosynthesis, chorismate => tryptophan (M00023)
- Phenylalanine biosynthesis, chorismate => phenylpyruvate => phenylalanine (M00024)
- Histidine biosynthesis, PRPP => histidine (M00026)
- Glyoxylate cycle (M00012)
- Ubiquinone biosynthesis, prokaryotes, chorismate (+ polyprenyl-PP) => ubiquinol (M00117)
- Heme biosynthesis, plants and bacteria, glutamate => heme (M00121)
- Leucine biosynthesis, 2-oxoisovalerate => 2-oxoisocaproate (M00432)
